Metabolic pathways - Alkalicoccobacillus gibsonii (part 3 of 7)
KEGG pathway bgi01100
Organism: Alkalicoccobacillus gibsonii (Prokaryotes > Bacteria > Bacilli > Alkalicoccobacillus)
Derived from the reference map by orthology, which does not show that the pathway is active here.

Biotin biosynthesis, pimeloyl-ACP/CoA => biotin (module M00123, complete in this genome)
2. New starting compound: Pimeloyl-CoA <=> 8-Amino-7-oxononanoate. Pimeloyl-CoA + L-Alanine <=> 8-Amino-7-oxononanoate + CoA + CO2 (R03210, EC 2.3.1.47). Catalysed by 8-amino-7-oxononanoate synthase: BGM20_09060.
3. 8-Amino-7-oxononanoate <=> 7,8-Diaminononanoate. Reaction R03231. No gene is listed for this step.
  Alternative to step 3: 8-Amino-7-oxononanoate <=> 7,8-Diaminononanoate. L-Lysine + 8-Amino-7-oxononanoate <=> L-2-Aminoadipate 6-semialdehyde + 7,8-Diaminononanoate (R10699, EC 2.6.1.105). Catalysed by lysine---8-amino-7-oxononanoate aminotransferase: BGM20_09065.
4. 7,8-Diaminononanoate <=> Dethiobiotin. ATP + 7,8-Diaminononanoate + CO2 <=> ADP + Orthophosphate + Dethiobiotin (R03182, EC 6.3.3.3). Catalysed by dethiobiotin synthetase: BGM20_09055.
5. Dethiobiotin <=> Biotin. Dethiobiotin + Sulfur donor + 2 S-Adenosyl-L-methionine + 2 e- + 2 H+ <=> Biotin + 2 L-Methionine + 2 5'-Deoxyadenosine (R01078, EC 2.8.1.6). Catalysed by biotin synthase: BGM20_09050.

Molybdenum cofactor biosynthesis, GTP => molybdenum cofactor (module M00880, complete in this genome)
1. GTP <=> (8S)-3',8-Cyclo-7,8-dihydroguanosine 5'-triphosphate. GTP + S-Adenosyl-L-methionine + Reduced acceptor <=> (8S)-3',8-Cyclo-7,8-dihydroguanosine 5'-triphosphate + 5'-Deoxyadenosine + L-Methionine + Acceptor (R09394, EC 4.1.99.22). Catalysed by GTP 3',8-cyclase: BGM20_12560.
2. (8S)-3',8-Cyclo-7,8-dihydroguanosine 5'-triphosphate <=> Precursor Z. (8S)-3',8-Cyclo-7,8-dihydroguanosine 5'-triphosphate + H2O <=> Precursor Z + Diphosphate (R11372, EC 4.6.1.17). Catalysed by cyclic pyranopterin monophosphate synthase: BGM20_18105.
3. Precursor Z <=> Molybdopterin. Precursor Z + 2 Thiocarboxy-[sulfur-carrier protein] <=> Molybdopterin + 2 Sulfur-carrier protein (R09395, EC 2.8.1.12). Catalysed by molybdopterin synthase catalytic subunit: BGM20_01515.
4. Molybdopterin <=> Adenylated molybdopterin. ATP + Molybdopterin <=> Diphosphate + Adenylated molybdopterin (R09726, EC 2.7.7.75). Catalysed by molybdopterin adenylyltransferase: BGM20_08690.
5. Adenylated molybdopterin <=> Molybdoenzyme molybdenum cofactor. Adenylated molybdopterin + Molybdate <=> Molybdoenzyme molybdenum cofactor + AMP + H2O (R09735, EC 2.10.1.1). Catalysed by molybdopterin molybdotransferase: BGM20_01505.

Methylcitrate cycle (module M00982, complete in this genome)
1. Oxaloacetate + Propanoyl-CoA <=> 2-Methylcitrate. Reaction R00931. No gene is listed for this step.
2. 2-Methylcitrate <=> 2-Methyl-trans-aconitate. Reaction R11263. No gene is listed for this step.
3. 2-Methyl-trans-aconitate <=> (Z)-But-2-ene-1,2,3-tricarboxylate. Reaction R11264. No gene is listed for this step.
  Alternative to steps 2-3: 2-Methylcitrate <=> (Z)-But-2-ene-1,2,3-tricarboxylate. 2-Methylcitrate <=> (Z)-But-2-ene-1,2,3-tricarboxylate + H2O (R04424, EC 4.2.1.79). Catalysed by 2-methylcitrate dehydratase: BGM20_05810.
4. (Z)-But-2-ene-1,2,3-tricarboxylate <=> (2S,3R)-3-Hydroxybutane-1,2,3-tricarboxylate. Reaction R04425. No gene is listed for this step.
5. (2S,3R)-3-Hydroxybutane-1,2,3-tricarboxylate <=> Succinate. (2S,3R)-3-Hydroxybutane-1,2,3-tricarboxylate <=> Pyruvate + Succinate (R00409, EC 4.1.3.30). Catalysed by methylisocitrate lyase: BGM20_05805.
6. Succinate <=> Fumarate. Reaction R02164 (BGM20_08160, BGM20_08155, BGM20_08165), as in step 8 of module M00009.
7. Fumarate <=> (S)-Malate. Reaction R01082 (BGM20_10635), as in step 9 of module M00009.
8. (S)-Malate <=> Oxaloacetate. Reaction R00342 (BGM20_08505), as in step 10 of module M00009.

Adenine ribonucleotide biosynthesis, IMP => ADP,ATP (module M00049, complete in this genome)
1. IMP <=> N6-(1,2-Dicarboxyethyl)-AMP. GTP + IMP + L-Aspartate <=> GDP + Orthophosphate + N6-(1,2-Dicarboxyethyl)-AMP (R01135, EC 6.3.4.4). Catalysed by adenylosuccinate synthase: BGM20_14490.
2. N6-(1,2-Dicarboxyethyl)-AMP <=> AMP. N6-(1,2-Dicarboxyethyl)-AMP <=> Fumarate + AMP (R01083, EC 4.3.2.2). Catalysed by adenylosuccinate lyase: BGM20_18380.
3. AMP <=> ADP. ATP + AMP <=> 2 ADP (R00127, EC 2.7.4.3). Catalysed by adenylate kinase: BGM20_15635.
4. ADP <=> ATP. ATP + NDP <=> ADP + Nucleoside triphosphate (R00331, EC 2.7.4.6). Catalysed by nucleoside-diphosphate kinase: BGM20_05085.

Polyamine biosynthesis, arginine => agmatine => putrescine => spermidine (module M00133, complete in this genome)
1. L-Arginine <=> Agmatine. L-Arginine <=> Agmatine + CO2 (R00566, EC 4.1.1.19). Catalysed by arginine decarboxylase: BGM20_01685.
2. Agmatine <=> Putrescine. Agmatine + H2O <=> Putrescine + Urea (R01157, EC 3.5.3.11). Catalysed by agmatinase: BGM20_13000.
3. New starting compound: S-Adenosyl-L-methionine <=> S-Adenosylmethioninamine. Reaction R00178 (BGM20_08445), as in step 2 of module M00034.
4. S-Adenosylmethioninamine + Putrescine <=> Spermidine. Reaction R01920 (BGM20_13005), as in step 3 of module M00034.

Formaldehyde assimilation, ribulose monophosphate pathway (module M00345, complete in this genome)
1. D-Ribulose 5-phosphate + Formaldehyde <=> D-arabino-Hex-3-ulose 6-phosphate (R05338, EC 4.1.2.43). Catalysed by 3-hexulose-6-phosphate synthase: BGM20_16795.
2. D-arabino-Hex-3-ulose 6-phosphate <=> D-Fructose 6-phosphate (R05339, EC 5.3.1.27). Catalysed by 6-phospho-3-hexuloisomerase: BGM20_16790.
3. D-Fructose 6-phosphate <=> D-Fructose 1,6-bisphosphate. Reaction R00756 (BGM20_08540), as in step 3 of module M00001.
4. D-Fructose 1,6-bisphosphate <=> D-Glyceraldehyde 3-phosphate. Reaction R01068 (BGM20_12785), as in step 4 of module M00001.

Histidine degradation, histidine => N-formiminoglutamate => glutamate (module M00045, complete in this genome)
1. L-Histidine <=> Urocanate. L-Histidine <=> Urocanate + Ammonia (R01168, EC 4.3.1.3). Catalysed by histidine ammonia-lyase: BGM20_13950.
2. Urocanate <=> 4-Imidazolone-5-propanoate. 4-Imidazolone-5-propanoate <=> Urocanate + H2O (R02914, EC 4.2.1.49). Catalysed by urocanate hydratase: BGM20_13955.
3. 4-Imidazolone-5-propanoate <=> N-Formimino-L-glutamate. 4-Imidazolone-5-propanoate + H2O <=> N-Formimino-L-glutamate (R02288, EC 3.5.2.7). Catalysed by imidazolonepropionase: BGM20_13960.
4. N-Formimino-L-glutamate <=> N-Formyl-L-glutamate. Reaction R02286. No gene is listed for this step.
5. N-Formyl-L-glutamate <=> L-Glutamate. Reaction R00525. No gene is listed for this step.
  Alternative to steps 4-5: N-Formimino-L-glutamate <=> L-Glutamate. N-Formimino-L-glutamate + H2O <=> L-Glutamate + Formamide (R02285, EC 3.5.3.8). Catalysed by formiminoglutamase: BGM20_13965.

Assimilatory sulfate reduction, sulfate => H2S (module M00176, complete in this genome)
1. Sulfate <=> Adenylyl sulfate. ATP + Sulfate <=> Diphosphate + Adenylyl sulfate (R00529, EC 2.7.7.4). Catalysed by sulfate adenylyltransferase: BGM20_02185, BGM20_20740.
2. Adenylyl sulfate <=> 3'-Phosphoadenylyl sulfate. ATP + Adenylyl sulfate <=> ADP + 3'-Phosphoadenylyl sulfate (R00509, EC 2.7.1.25). Catalysed by adenylylsulfate kinase: BGM20_02190, BGM20_20735.
3. 3'-Phosphoadenylyl sulfate <=> Sulfite. Thioredoxin + 3'-Phosphoadenylyl sulfate <=> Thioredoxin disulfide + Sulfite + Adenosine 3',5'-bisphosphate (R02021, EC 1.8.4.8). Catalysed by phosphoadenosine phosphosulfate reductase: BGM20_02175.
4. Sulfite <=> Hydrogen sulfide. Hydrogen sulfide + 3 NADP+ + 3 H2O <=> Sulfite + 3 NADPH + 3 H+ (R00858, EC 1.8.1.2). Catalysed by sulfite reductase (NADPH) flavoprotein alpha-component: BGM20_10850; sulfite reductase (NADPH) hemoprotein beta-component: BGM20_10845.

Betaine biosynthesis, choline => betaine (module M00555, complete in this genome)
1. Choline <=> Betaine aldehyde. Choline + NAD+ <=> Betaine aldehyde + NADH + H+ (R08557, EC 1.1.1.1). Catalysed by choline dehydrogenase: BGM20_09605. Alternatively: Choline + NADP+ <=> Betaine aldehyde + NADPH + H+ (R08558, EC 1.1.1.1). Catalysed by choline dehydrogenase: BGM20_09605.
2. Betaine aldehyde <=> Betaine. Betaine aldehyde + NAD+ + H2O <=> Betaine + NADH + 2 H+ (R02565, EC 1.2.1.8). Catalysed by betaine-aldehyde dehydrogenase: BGM20_09610. Alternatively: Betaine aldehyde + NADP+ + H2O <=> Betaine + NADPH + 2 H+ (R02566, EC 1.2.1.8). Catalysed by betaine-aldehyde dehydrogenase: BGM20_09610.

Galactose degradation, Leloir pathway, galactose => alpha-D-glucose-1P (module M00632, complete in this genome)
1. D-Galactose <=> alpha-D-Galactose (R10619, EC 5.1.3.3). Catalysed by aldose 1-epimerase: BGM20_03740.
2. alpha-D-Galactose <=> alpha-D-Galactose 1-phosphate. ATP + alpha-D-Galactose <=> ADP + alpha-D-Galactose 1-phosphate (R01092, EC 2.7.1.6). Catalysed by galactokinase: BGM20_13350.
3. alpha-D-Galactose 1-phosphate + UDP-glucose <=> UDP-alpha-D-galactose + D-Glucose 1-phosphate. UDP-glucose + alpha-D-Galactose 1-phosphate <=> D-Glucose 1-phosphate + UDP-alpha-D-galactose (R00955, EC 2.7.7.12). Catalysed by UDPglucose--hexose-1-phosphate uridylyltransferase: BGM20_13345.
4. UDP-alpha-D-galactose <=> UDP-glucose. UDP-glucose <=> UDP-alpha-D-galactose (R00291, EC 5.1.3.2). Catalysed by UDP-glucose 4-epimerase: BGM20_13710.

Leucine biosynthesis, 2-oxoisovalerate => 2-oxoisocaproate (module M00432, complete in this genome)
1. 3-Methyl-2-oxobutanoic acid + Acetyl-CoA <=> alpha-Isopropylmalate. alpha-Isopropylmalate + CoA <=> Acetyl-CoA + 3-Methyl-2-oxobutanoic acid + H2O (R01213, EC 2.3.3.13). Catalysed by 2-isopropylmalate synthase: BGM20_08070.
2. alpha-Isopropylmalate => (2R,3S)-3-Isopropylmalate. alpha-Isopropylmalate <=> 2-Isopropylmaleate + H2O (R03968, EC 4.2.1.33). Catalysed by 3-isopropylmalate/(R)-2-methylmalate dehydratase large subunit: BGM20_08060; 3-isopropylmalate/(R)-2-methylmalate dehydratase small subunit: BGM20_08055. Then: (2R,3S)-3-Isopropylmalate <=> 2-Isopropylmaleate + H2O (R04001, EC 4.2.1.33). Catalysed by 3-isopropylmalate/(R)-2-methylmalate dehydratase large subunit: BGM20_08060; 3-isopropylmalate/(R)-2-methylmalate dehydratase small subunit: BGM20_08055.
3. (2R,3S)-3-Isopropylmalate <=> 4-Methyl-2-oxopentanoate. (2R,3S)-3-Isopropylmalate + NAD+ <=> (2S)-2-Isopropyl-3-oxosuccinate + NADH + H+ (R04426, EC 1.1.1.85). Catalysed by 3-isopropylmalate dehydrogenase: BGM20_08065. Then: 4-Methyl-2-oxopentanoate + CO2 <=> (2S)-2-Isopropyl-3-oxosuccinate (R01652). Non-enzymatic.

Fatty acid biosynthesis, initiation (module M00082, complete in this genome)
1. Acetyl-CoA <=> Malonyl-CoA. ATP + Acetyl-CoA + HCO3- <=> ADP + Orthophosphate + Malonyl-CoA (R00742, EC 6.4.1.2). Catalysed by acetyl-CoA carboxylase, biotin carboxylase subunit: BGM20_03675, BGM20_05930; acetyl-CoA carboxylase carboxyl transferase subunit alpha: BGM20_08545; acetyl-CoA carboxylase carboxyl transferase subunit beta: BGM20_08550; acetyl-CoA carboxylase biotin carboxyl carrier protein: BGM20_03670, BGM20_05935.
2. Malonyl-CoA <=> Malonyl-[acyl-carrier protein]. Malonyl-CoA + Acyl-carrier protein <=> CoA + Malonyl-[acyl-carrier protein] (R01626, EC 2.3.1.39). Catalysed by [acyl-carrier-protein] S-malonyltransferase: BGM20_02340.
3. From the substrate of step 1: Acetyl-CoA <=> Acetyl-[acyl-carrier protein]. Reaction R01624. No gene is listed for this step.
4. Acetyl-[acyl-carrier protein] + Malonyl-[acyl-carrier protein] <=> Acetoacetyl-[acp]. Reaction R04355 (BGM20_20965), as in step 1 of module M00083.
  Alternative to steps 3-4: Acetyl-CoA + Malonyl-[acyl-carrier protein] <=> Acetoacetyl-[acp]. Acetyl-CoA + Malonyl-[acyl-carrier protein] <=> Acetoacetyl-[acp] + CoA + CO2 (R10707, EC 2.3.1.180). Catalysed by 3-oxoacyl-[acyl-carrier-protein] synthase III: BGM20_20360, BGM20_20960.

dTDP-L-Rha biosynthesis, Glc-1P => dTDP-L-Rha (module M00793, complete in this genome)
1. D-Glucose 1-phosphate <=> dTDP-glucose. dTTP + D-Glucose 1-phosphate <=> Diphosphate + dTDP-glucose (R02328, EC 2.7.7.24). Catalysed by glucose-1-phosphate thymidylyltransferase: BGM20_13180.
2. dTDP-glucose <=> dTDP-4-oxo-6-deoxy-D-glucose. dTDP-glucose <=> dTDP-4-oxo-6-deoxy-D-glucose + H2O (R06513, EC 4.2.1.46). Catalysed by dTDP-glucose 4,6-dehydratase: BGM20_13175.
3. dTDP-4-oxo-6-deoxy-D-glucose <=> dTDP-4-dehydro-beta-L-rhamnose (R06514, EC 5.1.3.13). Catalysed by dTDP-4-dehydrorhamnose 3,5-epimerase: BGM20_13165.
4. dTDP-4-dehydro-beta-L-rhamnose <=> dTDP-L-rhamnose. dTDP-L-rhamnose + NADP+ <=> dTDP-4-dehydro-beta-L-rhamnose + NADPH + H+ (R02777, EC 1.1.1.133). Catalysed by dTDP-4-dehydrorhamnose reductase: BGM20_13170.

Proline metabolism (module M00972, complete in this genome)
1. L-Ornithine <=> L-Glutamate 5-semialdehyde. L-Ornithine + 2-Oxoglutarate <=> L-Glutamate 5-semialdehyde + L-Glutamate (R00667, EC 2.6.1.13). Catalysed by ornithine--oxo-acid transaminase: BGM20_14405.
2. L-Glutamate 5-semialdehyde <=> (S)-1-Pyrroline-5-carboxylate. L-Glutamate 5-semialdehyde <=> (S)-1-Pyrroline-5-carboxylate + H2O (R03314). Non-enzymatic.
3. (S)-1-Pyrroline-5-carboxylate <=> L-Proline. L-Proline + NAD+ <=> (S)-1-Pyrroline-5-carboxylate + NADH + H+ (R01248, EC 1.5.1.2). Catalysed by pyrroline-5-carboxylate reductase: BGM20_00775, BGM20_03805, BGM20_05635. Alternatively: L-Proline + NADP+ <=> (S)-1-Pyrroline-5-carboxylate + NADPH + H+ (R01251, EC 1.5.1.2). Catalysed by pyrroline-5-carboxylate reductase: BGM20_00775, BGM20_03805, BGM20_05635.
4. L-Proline <=> (S)-1-Pyrroline-5-carboxylate. L-Proline + Quinone <=> (S)-1-Pyrroline-5-carboxylate + Hydroquinone (R01253, EC 1.5.5.2). Catalysed by proline dehydrogenase: BGM20_10540, BGM20_16655.

Thiamine salvage pathway, HMP/HET => TMP (module M00899, complete in this genome)
1. 5-(2-Hydroxyethyl)-4-methylthiazole <=> 4-Methyl-5-(2-phosphooxyethyl)thiazole. ATP + 5-(2-Hydroxyethyl)-4-methylthiazole <=> ADP + 4-Methyl-5-(2-phosphooxyethyl)thiazole (R04448, EC 2.7.1.50). Catalysed by hydroxyethylthiazole kinase: BGM20_13405.
2. New starting compound: 4-Amino-5-hydroxymethyl-2-methylpyrimidine <=> 4-Amino-2-methyl-5-(phosphooxymethyl)pyrimidine. ATP + 4-Amino-5-hydroxymethyl-2-methylpyrimidine <=> ADP + 4-Amino-2-methyl-5-(phosphooxymethyl)pyrimidine (R03471, EC 2.7.1.49). Catalysed by hydroxymethylpyrimidine/phosphomethylpyrimidine kinase: BGM20_00080.
3. 4-Amino-2-methyl-5-(phosphooxymethyl)pyrimidine <=> 4-Amino-5-hydroxymethyl-2-methylpyrimidine diphosphate. Reaction R04509 (BGM20_00080), as in step 7 of module M00895.
4. 4-Amino-5-hydroxymethyl-2-methylpyrimidine diphosphate + 4-Methyl-5-(2-phosphooxyethyl)thiazole <=> Thiamin monophosphate. 4-Amino-5-hydroxymethyl-2-methylpyrimidine diphosphate + 4-Methyl-5-(2-phosphooxyethyl)thiazole <=> Diphosphate + Thiamin monophosphate (R03223, EC 2.5.1.3). Catalysed by thiamine-phosphate pyrophosphorylase: BGM20_13400.

Serine biosynthesis, glycerate-3P => serine (module M00020, complete in this genome)
1. 3-Phospho-D-glycerate <=> 3-Phosphonooxypyruvate. 3-Phospho-D-glycerate + NAD+ <=> 3-Phosphonooxypyruvate + NADH + H+ (R01513, EC 1.1.1.95). Catalysed by D-3-phosphoglycerate dehydrogenase / 2-oxoglutarate reductase: BGM20_03845, BGM20_05260.
2. 3-Phosphonooxypyruvate <=> O-Phospho-L-serine. O-Phospho-L-serine + 2-Oxoglutarate <=> 3-Phosphonooxypyruvate + L-Glutamate (R04173, EC 2.6.1.52). Catalysed by phosphoserine aminotransferase: BGM20_20285.
3. O-Phospho-L-serine <=> L-Serine. O-Phospho-L-serine + H2O <=> L-Serine + Orthophosphate (R00582, EC 3.1.3.3). Catalysed by phosphoserine phosphatase: BGM20_08410.

C10-C20 isoprenoid biosynthesis, bacteria (module M00364, complete in this genome)
1. Dimethylallyl diphosphate + Isopentenyl diphosphate <=> Geranyl diphosphate. Dimethylallyl diphosphate + Isopentenyl diphosphate <=> Diphosphate + Geranyl diphosphate (R01658, EC 2.5.1.1). Catalysed by geranylgeranyl diphosphate synthase, type II: BGM20_05900.
2. Geranyl diphosphate + Isopentenyl diphosphate <=> trans,trans-Farnesyl diphosphate. Geranyl diphosphate + Isopentenyl diphosphate <=> Diphosphate + trans,trans-Farnesyl diphosphate (R02003, EC 2.5.1.10). Catalysed by geranylgeranyl diphosphate synthase, type II: BGM20_05900.
3. trans,trans-Farnesyl diphosphate + Isopentenyl diphosphate <=> Geranylgeranyl diphosphate. trans,trans-Farnesyl diphosphate + Isopentenyl diphosphate <=> Diphosphate + Geranylgeranyl diphosphate (R02061, EC 2.5.1.29). Catalysed by geranylgeranyl diphosphate synthase, type II: BGM20_05900.

Proline biosynthesis, glutamate => proline (module M00015, complete in this genome)
1. L-Glutamate <=> L-Glutamyl 5-phosphate. ATP + L-Glutamate <=> ADP + L-Glutamyl 5-phosphate (R00239, EC 2.7.2.11). Catalysed by glutamate 5-kinase: BGM20_00880, BGM20_03800.
2. L-Glutamyl 5-phosphate <=> L-Glutamate 5-semialdehyde. L-Glutamate 5-semialdehyde + Orthophosphate + NADP+ <=> L-Glutamyl 5-phosphate + NADPH + H+ (R03313, EC 1.2.1.41). Catalysed by glutamate-5-semialdehyde dehydrogenase: BGM20_00885.
3. L-Glutamate 5-semialdehyde <=> (S)-1-Pyrroline-5-carboxylate. L-Glutamate 5-semialdehyde <=> (S)-1-Pyrroline-5-carboxylate + H2O (R03314). Non-enzymatic.
4. (S)-1-Pyrroline-5-carboxylate <=> L-Proline. Reaction R01251 (BGM20_00775, BGM20_03805, BGM20_05635), as in step 3 of module M00972.

UDP-Glc biosynthesis, Glc => UDP-Glc (module M00549, complete in this genome)
1. alpha-D-Glucose <=> alpha-D-Glucose 6-phosphate. Reaction R01786 (BGM20_06200), as in step 1 of module M00001.
2. alpha-D-Glucose 6-phosphate <=> D-Glucose 1-phosphate. D-Glucose 1-phosphate <=> alpha-D-Glucose 6-phosphate (R00959, EC 5.4.2.2). Catalysed by phosphoglucomutase: BGM20_19935.
3. D-Glucose 1-phosphate <=> UDP-glucose. UTP + D-Glucose 1-phosphate <=> Diphosphate + UDP-glucose (R00289, EC 2.7.7.9). Catalysed by UTP--glucose-1-phosphate uridylyltransferase: BGM20_03640, BGM20_09380, BGM20_11990.

Assimilatory nitrate reduction, nitrate => ammonia (module M00531, complete in this genome)
1. Nitrate <=> Nitrite. Nitrite + Acceptor + H2O <=> Nitrate + Reduced acceptor (R00798, EC 1.7.99.-). Catalysed by nitrate reductase / nitrite oxidoreductase, alpha subunit: BGM20_12870; nitrate reductase / nitrite oxidoreductase, beta subunit: BGM20_12865; assimilatory nitrate reductase catalytic subunit: BGM20_16710; nitrate reductase gamma subunit: BGM20_12855.
2. Nitrite <=> Ammonia. Ammonia + 3 NAD+ + 2 H2O <=> Nitrite + 3 NADH + 3 H+ (R00787, EC 1.7.1.4). Catalysed by nitrite reductase [NAD(P)H] small subunit: BGM20_16700; nitrite reductase [NAD(P)H] large subunit: BGM20_16705, BGM20_16715. Alternatively: Ammonia + 3 NADP+ + 2 H2O <=> Nitrite + 3 NADPH + 3 H+ (R00789, EC 1.7.1.4). Catalysed by nitrite reductase [NAD(P)H] small subunit: BGM20_16700; nitrite reductase [NAD(P)H] large subunit: BGM20_16705, BGM20_16715.

Phosphatidylethanolamine (PE) biosynthesis, PA => PS => PE (module M00093, complete in this genome)
1. Phosphatidate <=> CDP-diacylglycerol. CTP + Phosphatidate <=> Diphosphate + CDP-diacylglycerol (R01799, EC 2.7.7.41). Catalysed by phosphatidate cytidylyltransferase: BGM20_02665.
2. CDP-diacylglycerol <=> Phosphatidylserine. CDP-diacylglycerol + L-Serine <=> CMP + Phosphatidylserine (R01800, EC 2.7.8.8). Catalysed by CDP-diacylglycerol---serine O-phosphatidyltransferase: BGM20_16180.
3. Phosphatidylserine <=> Phosphatidylethanolamine. Phosphatidylserine <=> Phosphatidylethanolamine + CO2 (R02055, EC 4.1.1.65). Catalysed by phosphatidylserine decarboxylase: BGM20_16190.

Arginine biosynthesis, ornithine => arginine (module M00844, complete in this genome)
1. Carbamoyl phosphate + L-Ornithine <=> L-Citrulline. Carbamoyl phosphate + L-Ornithine <=> Orthophosphate + L-Citrulline (R01398, EC 2.1.3.3). Catalysed by ornithine carbamoyltransferase: BGM20_20920.
2. L-Citrulline + L-Aspartate <=> N-(L-Arginino)succinate. ATP + L-Citrulline + L-Aspartate <=> AMP + Diphosphate + N-(L-Arginino)succinate (R01954, EC 6.3.4.5). Catalysed by argininosuccinate synthase: BGM20_08685.
3. N-(L-Arginino)succinate <=> L-Arginine + Fumarate. N-(L-Arginino)succinate <=> Fumarate + L-Arginine (R01086, EC 4.3.2.1). Catalysed by argininosuccinate lyase: BGM20_08680.

Kanosamine biosynthesis, glucose-6P => kanosamine (module M00877, complete in this genome)
1. D-Glucose 6-phosphate <=> 3-Dehydro-D-glucose 6-phosphate. D-Glucose 6-phosphate + NAD+ <=> 3-Dehydro-D-glucose 6-phosphate + NADH + H+ (R10519, EC 1.1.1.361). Catalysed by glucose-6-phosphate 3-dehydrogenase: BGM20_20540.
2. 3-Dehydro-D-glucose 6-phosphate <=> Kanosamine 6-phosphate. Kanosamine 6-phosphate + 2-Oxoglutarate <=> 3-Dehydro-D-glucose 6-phosphate + L-Glutamate (R10698, EC 2.6.1.104). Catalysed by 3-dehydro-glucose-6-phosphate---glutamate transaminase: BGM20_20550.
3. Kanosamine 6-phosphate <=> Kanosamine. Kanosamine 6-phosphate + H2O <=> Kanosamine + Orthophosphate (R10547, EC 3.1.3.92). Catalysed by kanosamine-6-phosphate phosphatase: BGM20_20545.

Lipoic acid biosynthesis, animals and bacteria, octanoyl-ACP => dihydrolipoyl-H => dihydrolipoyl-E2 (module M00883, complete in this genome)
1. Octanoyl-[acp] <=> [Glycine cleavage system H]-N6-octanoyl-L-lysine. Octanoyl-[acp] + Glycine cleavage system H <=> [Glycine cleavage system H]-N6-octanoyl-L-lysine + Acyl-carrier protein (R12428, EC 2.3.1.181). Catalysed by lipoyl(octanoyl) transferase: BGM20_06025.
2. [Glycine cleavage system H]-N6-octanoyl-L-lysine <=> Dihydrolipoylprotein. [Glycine cleavage system H]-N6-octanoyl-L-lysine + [Fe-S] cluster scaffold protein carrying a [4Fe-4S]2+ cluster + 2 S-Adenosyl-L-methionine + 2 Reduced [2Fe-2S] ferredoxin + 8 H+ <=> Dihydrolipoylprotein + [Fe-S] cluster scaffold protein + 2 Hydrogen sulfide + 4 Fe2+ + 2 L-Methionine + 2 5'-Deoxyadenosine + 2 Oxidized [2Fe-2S] ferredoxin (R12424, EC 2.8.1.8). Catalysed by lipoyl synthase: BGM20_10265.
3. Dihydrolipoylprotein <=> Enzyme N6-(dihydrolipoyl)lysine. Dihydrolipoylprotein + Lipoyl-carrier protein E2 <=> Glycine cleavage system H + Enzyme N6-(dihydrolipoyl)lysine (R12432, EC 2.3.1.204). Catalysed by lipoyl-[GcvH]:protein N-lipoyltransferase: BGM20_13080.

Cysteine biosynthesis, serine => cysteine (module M00021, complete in this genome)
1. L-Serine <=> O-Acetyl-L-serine. L-Serine + Acetyl-CoA <=> O-Acetyl-L-serine + CoA (R00586, EC 2.3.1.30). Catalysed by serine O-acetyltransferase: BGM20_15415.
2. O-Acetyl-L-serine + Hydrogen sulfide <=> L-Cysteine. O-Acetyl-L-serine + Hydrogen sulfide <=> L-Cysteine + Acetate (R00897, EC 2.5.1.47). Catalysed by cysteine synthase: BGM20_08945, BGM20_15230.

GABA biosynthesis, eukaryotes, putrescine => GABA (module M00135, complete in this genome)
1. Putrescine <=> N-Acetylputrescine. Reaction R01156. No gene is listed for this step.
2. N-Acetylputrescine <=> N4-Acetylaminobutanal. N-Acetylputrescine + H2O + Oxygen <=> N4-Acetylaminobutanal + Ammonia + Hydrogen peroxide (R04025, EC 1.4.3.4). Catalysed by monoamine oxidase: BGM20_04080.
3. N4-Acetylaminobutanal <=> 4-Acetamidobutanoate. N4-Acetylaminobutanal + NAD+ + H2O <=> 4-Acetamidobutanoate + NADH + H+ (R05050, EC 1.2.1.3). Catalysed by aldehyde dehydrogenase (NAD+): BGM20_04240, BGM20_13245, BGM20_13695, BGM20_14200.
4. 4-Acetamidobutanoate <=> 4-Aminobutanoate. Reaction R01987. No gene is listed for this step.

Phosphate acetyltransferase-acetate kinase pathway, acetyl-CoA => acetate (module M00579, complete in this genome)
1. Acetyl-CoA <=> Acetyl phosphate. Acetyl-CoA + Orthophosphate <=> CoA + Acetyl phosphate (R00230, EC 2.3.1.8). Catalysed by phosphate acetyltransferase: BGM20_13090.
2. Acetyl phosphate <=> Acetate. ATP + Acetate <=> ADP + Acetyl phosphate (R00315, EC 2.7.2.1). Catalysed by acetate kinase: BGM20_08695.

beta-Oxidation (module M00087, partly present)
1. Palmitoyl-CoA <=> trans-Hexadec-2-enoyl-CoA. Reaction R01279. No gene is listed for this step.
2. trans-Hexadec-2-enoyl-CoA <=> (S)-3-Hydroxyhexadecanoyl-CoA. (S)-3-Hydroxyhexadecanoyl-CoA <=> trans-Hexadec-2-enoyl-CoA + H2O (R04738, EC 4.2.1.17). Catalysed by enoyl-CoA hydratase: BGM20_08210.
3. (S)-3-Hydroxyhexadecanoyl-CoA <=> 3-Oxopalmitoyl-CoA. (S)-3-Hydroxyhexadecanoyl-CoA + NAD+ <=> 3-Oxopalmitoyl-CoA + NADH + H+ (R04737, EC 1.1.1.35). Catalysed by 3-hydroxyacyl-CoA dehydrogenase: BGM20_10530.
4. 3-Oxopalmitoyl-CoA <=> Tetradecanoyl-CoA + Acetyl-CoA. Tetradecanoyl-CoA + Acetyl-CoA <=> CoA + 3-Oxopalmitoyl-CoA (R03991, EC 2.3.1.16). Catalysed by acetyl-CoA acyltransferase: BGM20_10525.
5. Tetradecanoyl-CoA <=> trans-Tetradec-2-enoyl-CoA. Reaction R03990. No gene is listed for this step.
6. trans-Tetradec-2-enoyl-CoA <=> (S)-3-Hydroxytetradecanoyl-CoA. (S)-3-Hydroxytetradecanoyl-CoA <=> trans-Tetradec-2-enoyl-CoA + H2O (R04740, EC 4.2.1.17). Catalysed by enoyl-CoA hydratase: BGM20_08210.
7. (S)-3-Hydroxytetradecanoyl-CoA <=> 3-Oxotetradecanoyl-CoA. (S)-3-Hydroxytetradecanoyl-CoA + NAD+ <=> 3-Oxotetradecanoyl-CoA + NADH (R04739, EC 1.1.1.35). Catalysed by 3-hydroxyacyl-CoA dehydrogenase: BGM20_10530.
8. 3-Oxotetradecanoyl-CoA <=> Lauroyl-CoA + Acetyl-CoA. Lauroyl-CoA + Acetyl-CoA <=> CoA + 3-Oxotetradecanoyl-CoA (R03858, EC 2.3.1.16). Catalysed by acetyl-CoA acyltransferase: BGM20_10525.
9. Lauroyl-CoA <=> 2-trans-Dodecenoyl-CoA. Reaction R03857. No gene is listed for this step.
10. 2-trans-Dodecenoyl-CoA <=> (S)-3-Hydroxydodecanoyl-CoA. (S)-3-Hydroxydodecanoyl-CoA <=> 2-trans-Dodecenoyl-CoA + H2O (R04170, EC 4.2.1.17). Catalysed by enoyl-CoA hydratase: BGM20_08210.
11. (S)-3-Hydroxydodecanoyl-CoA <=> 3-Oxododecanoyl-CoA. (S)-3-Hydroxydodecanoyl-CoA + NAD+ <=> 3-Oxododecanoyl-CoA + NADH + H+ (R04741, EC 1.1.1.35). Catalysed by 3-hydroxyacyl-CoA dehydrogenase: BGM20_10530.
12. 3-Oxododecanoyl-CoA <=> Decanoyl-CoA + Acetyl-CoA. Decanoyl-CoA + Acetyl-CoA <=> CoA + 3-Oxododecanoyl-CoA (R04742, EC 2.3.1.16). Catalysed by acetyl-CoA acyltransferase: BGM20_10525.
13. Decanoyl-CoA <=> trans-Dec-2-enoyl-CoA. Reaction R04754. No gene is listed for this step.
14. trans-Dec-2-enoyl-CoA <=> (S)-Hydroxydecanoyl-CoA. (S)-Hydroxydecanoyl-CoA <=> trans-Dec-2-enoyl-CoA + H2O (R04744, EC 4.2.1.17). Catalysed by enoyl-CoA hydratase: BGM20_08210.
15. (S)-Hydroxydecanoyl-CoA <=> 3-Oxodecanoyl-CoA. (S)-Hydroxydecanoyl-CoA + NAD+ <=> 3-Oxodecanoyl-CoA + NADH + H+ (R04743, EC 1.1.1.35). Catalysed by 3-hydroxyacyl-CoA dehydrogenase: BGM20_10530.
16. 3-Oxodecanoyl-CoA <=> Octanoyl-CoA + Acetyl-CoA. Octanoyl-CoA + Acetyl-CoA <=> CoA + 3-Oxodecanoyl-CoA (R03778, EC 2.3.1.16). Catalysed by acetyl-CoA acyltransferase: BGM20_10525.
17. Octanoyl-CoA <=> trans-Oct-2-enoyl-CoA. Reaction R03777. No gene is listed for this step.
18. trans-Oct-2-enoyl-CoA <=> (S)-3-Hydroxyoctanoyl-CoA. (S)-3-Hydroxyoctanoyl-CoA <=> trans-Oct-2-enoyl-CoA + H2O (R04746, EC 4.2.1.17). Catalysed by enoyl-CoA hydratase: BGM20_08210.
19. (S)-3-Hydroxyoctanoyl-CoA <=> 3-Oxooctanoyl-CoA. (S)-3-Hydroxyoctanoyl-CoA + NAD+ <=> 3-Oxooctanoyl-CoA + NADH + H+ (R04745, EC 1.1.1.35). Catalysed by 3-hydroxyacyl-CoA dehydrogenase: BGM20_10530.
20. 3-Oxooctanoyl-CoA <=> Hexanoyl-CoA + Acetyl-CoA. Hexanoyl-CoA + Acetyl-CoA <=> CoA + 3-Oxooctanoyl-CoA (R04747, EC 2.3.1.16). Catalysed by acetyl-CoA acyltransferase: BGM20_10525.
21. Hexanoyl-CoA <=> trans-Hex-2-enoyl-CoA. Reaction R04751. No gene is listed for this step.
22. trans-Hex-2-enoyl-CoA <=> (S)-Hydroxyhexanoyl-CoA. Reaction R04749. No gene is listed for this step.
23. (S)-Hydroxyhexanoyl-CoA <=> 3-Oxohexanoyl-CoA. (S)-Hydroxyhexanoyl-CoA + NAD+ <=> 3-Oxohexanoyl-CoA + NADH + H+ (R04748, EC 1.1.1.35). Catalysed by 3-hydroxyacyl-CoA dehydrogenase: BGM20_10530.
24. 3-Oxohexanoyl-CoA <=> Butanoyl-CoA + Acetyl-CoA. Acetyl-CoA + Butanoyl-CoA <=> CoA + 3-Oxohexanoyl-CoA (R01177, EC 2.3.1.16, 2.3.1.9). Catalysed by acetyl-CoA C-acetyltransferase: BGM20_05830, BGM20_20450; acetyl-CoA acyltransferase: BGM20_10525.
25. Butanoyl-CoA <=> Crotonoyl-CoA. Reaction R01175. No gene is listed for this step.
26. Crotonoyl-CoA <=> (S)-3-Hydroxybutanoyl-CoA. (S)-3-Hydroxybutanoyl-CoA <=> Crotonoyl-CoA + H2O (R03026, EC 4.2.1.150, 4.2.1.17). Catalysed by short-chain-enoyl-CoA hydratase: BGM20_03660; enoyl-CoA hydratase: BGM20_08210.
27. (S)-3-Hydroxybutanoyl-CoA <=> Acetoacetyl-CoA. (S)-3-Hydroxybutanoyl-CoA + NAD+ <=> Acetoacetyl-CoA + NADH + H+ (R01975, EC 1.1.1.35). Catalysed by 3-hydroxyacyl-CoA dehydrogenase: BGM20_10530.
28. Acetoacetyl-CoA <=> Acetyl-CoA. 2 Acetyl-CoA <=> CoA + Acetoacetyl-CoA (R00238, EC 2.3.1.16, 2.3.1.9). Catalysed by acetyl-CoA C-acetyltransferase: BGM20_05830, BGM20_20450; acetyl-CoA acyltransferase: BGM20_10525.

Heme biosynthesis, plants and bacteria, glutamate => heme (module M00121, partly present)
1. L-Glutamate <=> L-Glutamyl-tRNA(Glu). tRNA(Glu) + L-Glutamate + ATP <=> L-Glutamyl-tRNA(Glu) + Diphosphate + AMP (R05578, EC 6.1.1.24). Catalysed by nondiscriminating glutamyl-tRNA synthetase: BGM20_15405.
2. L-Glutamyl-tRNA(Glu) <=> (S)-4-Amino-5-oxopentanoate. Reaction R04109 (BGM20_08015), as in step 1 of module M00926.
3. (S)-4-Amino-5-oxopentanoate <=> 5-Aminolevulinate. Reaction R02272 (BGM20_07990, BGM20_19525), as in step 2 of module M00926.
4. 5-Aminolevulinate <=> Porphobilinogen. Reaction R00036 (BGM20_07995), as in step 3 of module M00926.
5. Porphobilinogen <=> Hydroxymethylbilane. Reaction R00084 (BGM20_08005), as in step 4 of module M00926.
6. Hydroxymethylbilane <=> Uroporphyrinogen III. Reaction R03165 (BGM20_00395, BGM20_08000, BGM20_16695), as in step 5 of module M00926.
7. Uroporphyrinogen III <=> Coproporphyrinogen III. Reaction R03197 (BGM20_20335), as in step 6 of module M00926.
8. Coproporphyrinogen III <=> Protoporphyrinogen IX. Coproporphyrinogen III + 2 S-Adenosyl-L-methionine <=> Protoporphyrinogen IX + 2 CO2 + 2 L-Methionine + 2 5'-Deoxyadenosine (R06895, EC 1.3.98.3). Catalysed by oxygen-independent coproporphyrinogen III oxidase: BGM20_06525, BGM20_20185.
9. Protoporphyrinogen IX <=> Protoporphyrin. Protoporphyrinogen IX + 3 Oxygen <=> Protoporphyrin + 3 Hydrogen peroxide (R03222, EC 1.3.3.4). Catalysed by protoporphyrinogen/coproporphyrinogen III oxidase: BGM20_20345.
10. Protoporphyrin <=> Heme. Protoporphyrin + Fe2+ <=> Heme + 2 H+ (R00310, EC 4.98.1.1). Catalysed by protoporphyrin/coproporphyrin ferrochelatase: BGM20_20340.

Menaquinone biosynthesis, chorismate (+ polyprenyl-PP) => menaquinol (module M00116, partly present)
1. Chorismate <=> Isochorismate (R01717, EC 5.4.4.2). Catalysed by isochorismate synthase: BGM20_10095.
2. Isochorismate <=> 2-Succinyl-5-enolpyruvyl-6-hydroxy-3-cyclohexene-1-carboxylate. Isochorismate + 2-Oxoglutarate <=> 2-Succinyl-5-enolpyruvyl-6-hydroxy-3-cyclohexene-1-carboxylate + CO2 (R08165, EC 2.2.1.9). Catalysed by 2-succinyl-5-enolpyruvyl-6-hydroxy-3-cyclohexene-1-carboxylate synthase: BGM20_09365.
3. 2-Succinyl-5-enolpyruvyl-6-hydroxy-3-cyclohexene-1-carboxylate <=> (1R,6R)-6-Hydroxy-2-succinylcyclohexa-2,4-diene-1-carboxylate. 2-Succinyl-5-enolpyruvyl-6-hydroxy-3-cyclohexene-1-carboxylate <=> (1R,6R)-6-Hydroxy-2-succinylcyclohexa-2,4-diene-1-carboxylate + Pyruvate (R08166, EC 4.2.99.20). Catalysed by 2-succinyl-6-hydroxy-2,4-cyclohexadiene-1-carboxylate synthase: BGM20_09360.
4. (1R,6R)-6-Hydroxy-2-succinylcyclohexa-2,4-diene-1-carboxylate <=> 2-Succinylbenzoate. 2-Succinylbenzoate + H2O <=> (1R,6R)-6-Hydroxy-2-succinylcyclohexa-2,4-diene-1-carboxylate (R04031, EC 4.2.1.113). Catalysed by o-succinylbenzoate synthase: BGM20_09345.
5. 2-Succinylbenzoate <=> 2-Succinylbenzoyl-CoA. ATP + 2-Succinylbenzoate + CoA <=> AMP + Diphosphate + 2-Succinylbenzoyl-CoA (R04030, EC 6.2.1.26). Catalysed by o-succinylbenzoate---CoA ligase: BGM20_09350.
6. 2-Succinylbenzoyl-CoA <=> 1,4-Dihydroxy-2-naphthoyl-CoA. 2-Succinylbenzoyl-CoA <=> 1,4-Dihydroxy-2-naphthoyl-CoA + H2O (R07263, EC 4.1.3.36). Catalysed by naphthoate synthase: BGM20_09355.
7. 1,4-Dihydroxy-2-naphthoyl-CoA <=> 1,4-Dihydroxy-2-naphthoate. 1,4-Dihydroxy-2-naphthoyl-CoA + H2O <=> 1,4-Dihydroxy-2-naphthoate + CoA (R07262, EC 3.1.2.28). Catalysed by 1,4-dihydroxy-2-naphthoyl-CoA hydrolase: BGM20_09940.
8. 1,4-Dihydroxy-2-naphthoate + all-trans-Polyprenyl diphosphate <=> Demethylmenaquinol. all-trans-Polyprenyl diphosphate + 1,4-Dihydroxy-2-naphthoate <=> Demethylmenaquinol + Diphosphate + CO2 (R10757, EC 2.5.1.74). Catalysed by 1,4-dihydroxy-2-naphthoate polyprenyltransferase: BGM20_13515.
9. Demethylmenaquinol <=> Menaquinol. Demethylmenaquinol + S-Adenosyl-L-methionine <=> Menaquinol + S-Adenosyl-L-homocysteine (R09736, EC 2.1.1.163). Catalysed by demethylmenaquinone methyltransferase / 2-methoxy-6-polyprenyl-1,4-benzoquinol methylase: BGM20_05095.

Pimeloyl-ACP biosynthesis, BioC-BioH pathway, malonyl-ACP => pimeloyl-ACP (module M00572, partly present)
1. Malonyl-[acyl-carrier protein] <=> Malonyl-[acp] methyl ester. Reaction R09543. No gene is listed for this step.
2. Malonyl-[acp] methyl ester <=> 3-Ketoglutaryl-[acp] methyl ester. Malonyl-[acp] methyl ester + Malonyl-[acyl-carrier protein] <=> 3-Ketoglutaryl-[acp] methyl ester + CO2 + Acyl-carrier protein (R10115, EC 2.3.1.179). Catalysed by 3-oxoacyl-[acyl-carrier-protein] synthase II: BGM20_20965.
3. 3-Ketoglutaryl-[acp] methyl ester <=> 3-Hydroxyglutaryl-[acp] methyl ester. 3-Ketoglutaryl-[acp] methyl ester + NADPH + H+ <=> 3-Hydroxyglutaryl-[acp] methyl ester + NADP+ (R10116, EC 1.1.1.100). Catalysed by 3-oxoacyl-[acyl-carrier protein] reductase: BGM20_00255, BGM20_02345, fabG, BGM20_07270, BGM20_10570, BGM20_10930.
4. 3-Hydroxyglutaryl-[acp] methyl ester <=> Enoylglutaryl-[acp] methyl ester. 3-Hydroxyglutaryl-[acp] methyl ester <=> Enoylglutaryl-[acp] methyl ester + H2O (R10117, EC 4.2.1.59). Catalysed by 3-hydroxyacyl-[acyl-carrier-protein] dehydratase: BGM20_12385, BGM20_17100.
5. Enoylglutaryl-[acp] methyl ester <=> Glutaryl-[acp] methyl ester. Enoylglutaryl-[acp] methyl ester + NADPH + H+ <=> Glutaryl-[acp] methyl ester + NADP+ (R10118, EC 1.3.1.10). Catalysed by enoyl-[acyl-carrier protein] reductase I: BGM20_00085.
6. Glutaryl-[acp] methyl ester <=> 3-Ketopimeloyl-[acp] methyl ester. Glutaryl-[acp] methyl ester + Malonyl-[acyl-carrier protein] <=> 3-Ketopimeloyl-[acp] methyl ester + CO2 + Acyl-carrier protein (R10119, EC 2.3.1.179). Catalysed by 3-oxoacyl-[acyl-carrier-protein] synthase II: BGM20_20965.
7. 3-Ketopimeloyl-[acp] methyl ester <=> 3-Hydroxypimeloyl-[acp] methyl ester. 3-Ketopimeloyl-[acp] methyl ester + NADPH + H+ <=> 3-Hydroxypimeloyl-[acp] methyl ester + NADP+ (R10120, EC 1.1.1.100). Catalysed by 3-oxoacyl-[acyl-carrier protein] reductase: BGM20_00255, BGM20_02345, fabG, BGM20_07270, BGM20_10570, BGM20_10930.
8. 3-Hydroxypimeloyl-[acp] methyl ester <=> Enoylpimeloyl-[acp] methyl ester. 3-Hydroxypimeloyl-[acp] methyl ester <=> Enoylpimeloyl-[acp] methyl ester + H2O (R10121, EC 4.2.1.59). Catalysed by 3-hydroxyacyl-[acyl-carrier-protein] dehydratase: BGM20_12385, BGM20_17100.
